Glycolysis/gluconeogenesis in Salmonella enterica subsp enterica serovar Enteritidis str CDC 2010K 1745
Subsystem of AGORA2 Salmonella enterica subsp enterica serovar Enteritidis str CDC 2010K 1745, a genome-scale metabolic model of Salmonella enterica subsp enterica serovar Enteritidis str CDC 2010K 1745, version 2.01. It holds 35 reactions and 36 genes.

1. 6-phospho-beta-glucosidase, EC 3.2.1.86
   H2O + Salicin 6-phosphate -> 2-(Hydroxymethyl)phenol + D-Glucose 6-phosphate  (cytosol)
   Genes: SEEE1745_RS35260
   MetaNetX MNXR68225

2. alpha-D-Glucose 6-phosphate ketol-isomerase, EC 5.3.1.9
   D-Glucose 6-phosphate <-> beta-D-glucose 6-phosphate  (cytosol)
   Genes: SEEE1745_RS41120
   MetaNetX MNXR69084

3. beta-D-Glucose 6-phosphate ketol-isomerase, EC 5.3.1.9
   beta-D-glucose 6-phosphate <-> D-Fructose 6-phosphate  (cytosol)
   Genes: SEEE1745_RS41120
   MetaNetX MNXR82946

4. Phosphofructokinase, EC 2.7.1.11
   ATP + D-Fructose 6-phosphate -> ADP + D-Fructose 1,6-bisphosphate + H+  (cytosol)
   Genes: 886727.3.4266_23.peg or 886727.3.582_22.peg
   MetaNetX MNXR102507

5. Fructose-Bisphosphate Aldolase, EC 4.1.2.13
   D-Fructose 1,6-bisphosphate <-> Dihydroxyacetone phosphate + Glyceraldehyde 3-phosphate  (cytosol)
   Genes: 886727.3.1096_4.peg or 886727.3.2362_5.peg
   Rhea 14732; KEGG R01068; MetaNetX MNXR99459

6. Triose-Phosphate Isomerase, EC 5.3.1.1
   Dihydroxyacetone phosphate <-> Glyceraldehyde 3-phosphate  (cytosol)
   Genes: 886727.3.602_45.peg
   KEGG R01015; MetaNetX MNXR104918

7. Glyceraldehyde-3-Phosphate Dehydrogenase, EC 1.2.1.12, 1.2.1.59
   Glyceraldehyde 3-phosphate + NAD+ + phosphate <-> 3-Phospho-D-glyceroyl phosphate + H+ + NADH  (cytosol)
   Rhea 10303; KEGG R01061; MetaNetX MNXR100040

8. Acylphosphatase, EC 3.6.1.7
   3-Phospho-D-glyceroyl phosphate + H2O -> 3-Phospho-D-glycerate + H+ + phosphate  (cytosol)
   Genes: SEEE1745_RS32405
   KEGG R01515; MetaNetX MNXR95410

9. Phosphoglycerate Kinase, EC 2.7.2.3
   3-Phospho-D-glycerate + ATP <-> 3-Phospho-D-glyceroyl phosphate + ADP  (cytosol)
   Genes: 886727.3.2361_30.peg
   Rhea 14804; KEGG R01512; MetaNetX MNXR102538

10. D-Glyceraldehyde-3-phosphate:NADP+ oxidoreductase(phosphorylating), EC 1.2.1.13, 1.2.1.59
   Glyceraldehyde 3-phosphate + NADP+ + phosphate <-> 3-Phospho-D-glyceroyl phosphate + H+ + NADPH  (cytosol)
   Genes: 886727.3.424_12.peg or 886727.3.4468_12.peg
   MetaNetX MNXR50925

11. Phosphoglycerate Mutase, EC 5.4.2.1, 5.4.2.11, 5.4.2.12
   D-Glycerate 2-phosphate <-> 3-Phospho-D-glycerate  (cytosol)
   Genes: 886727.3.3223_33.peg or 886727.3.355_33.peg or 886727.3.670_34.peg
   Rhea 15904; KEGG R01518; MetaNetX MNXR102547

12. Fructose-Bisphosphatase, EC 3.1.3.11
   D-Fructose 1,6-bisphosphate + H2O -> D-Fructose 6-phosphate + phosphate  (cytosol)
   Genes: 886727.3.3444_8.peg or 886727.3.606_10.peg
   MetaNetX MNXR99465

13. Glucose-6-Phosphate Isomerase, EC 5.3.1.9
   D-Glucose 6-phosphate <-> D-Fructose 6-phosphate  (cytosol)
   Genes: 886727.3.3644_27.peg
   MetaNetX MNXR102535

14. Phosphoglucomutase, EC 5.4.2.2, 5.4.2.5, 5.4.2.8
   D-Glucose 1-phosphate <-> D-Glucose 6-phosphate  (cytosol)
   Genes: SEEE1745_RS25320
   KEGG R08639; MetaNetX MNXR102548

15. Salicin 6 phosphate glucohydrolase, EC 3.2.1.86
   H2O + Salicin 6-phosphate -> 2-(Hydroxymethyl)phenol + beta-D-glucose 6-phosphate  (cytosol)
   Genes: SEEE1745_RS35260
   MetaNetX MNXR54928

16. Arbutin 6-phosphate glucohydrolase, EC 3.2.1.86
   Arbutin 6-phosphate + H2O -> D-Glucose 6-phosphate + Hydroquinone  (cytosol)
   Genes: SEEE1745_RS35260
   MetaNetX MNXR80352

17. Arbutin 6-phosphate glucohydrolase, EC 3.2.1.86
   Arbutin 6-phosphate + H2O -> beta-D-glucose 6-phosphate + Hydroquinone  (cytosol)
   Genes: SEEE1745_RS35260
   MetaNetX MNXR79708

18. alcohol dehydrogenase (ethanol), EC 1.1.1.1, 1.1.1.71
   Ethanol + NAD+ <-> Acetaldehyde + H+ + NADH  (cytosol)
   Genes: SEEE1745_RS46125 or SEEE1745_RS45120 or SEEE1745_RS39950
   Rhea 25293; KEGG R00754; MetaNetX MNXR95725

19. Aldehyde Dehydrogenase (Acetaldehyde, NAD), EC 1.2.1.3, 1.2.1.5
   Acetaldehyde + H2O + NAD+ -> Acetate + 2 H+ + NADH  (cytosol)
   Genes: SEEE1745_RS34870
   Rhea 25297; KEGG R00710; MetaNetX MNXR95749

20. Acetyl Coenzyme A Synthetase, EC 6.2.1.1
   Acetate + ATP + CoA -> Acetyl-CoA + AMP + Diphosphate  (cytosol)
   Genes: SEEE1745_RS40870
   Rhea 23179; KEGG R00235; MetaNetX MNXR95413

21. pyruvate dehydrogenase (dihydrolipoamide) reversible, EC 2.3.1.12
   S-Acetyldihydrolipoamide + CoA <-> Acetyl-CoA + dihydrolipoamide  (cytosol)
   Genes: SEEE1745_RS28230
   MetaNetX MNXR55828

22. pyruvate dehydrogenase (dihydrolipoamide dehydrogenase), EC 1.8.1.4
   dihydrolipoamide + NAD+ -> H+ + lipoamide + NADH  (cytosol)
   Genes: SEEE1745_RS31485
   MetaNetX MNXR55548

23. Thiamin diphosphate carboxylase
   Acetaldehyde + Thiamine diphosphate <-> Hydroxy ethyl Thiamin diphosphate  (cytosol)
   Genes: SEEE1745_RS42730
   MetaNetX MNXR73687

24. aldehyde dehydrogenase D glyceraldehyde NAD
   D-Glyceraldehyde + H2O + NAD+ -> D-glycerate + 2 H+ + NADH  (cytosol)
   Genes: SEEE1745_RS34870

25. 6-phospho-beta-glucosidase, EC 3.2.1.86
   6-Phospho-beta-D-glucosyl-(1,4)-D-glucose + H2O -> D-Glucose 6-phosphate + D-glucose  (cytosol)
   Genes: SEEE1745_RS35260
   MetaNetX MNXR93692

26. aldose 1-epimerase (glucose), reversible, EC 5.1.3.3
   beta D-glucose <-> D-glucose  (cytosol)
   Genes: SEEE1745_RS39225
   MetaNetX MNXR93728

27. Hexokinase (D-Glucose:ATP), EC 2.7.1.1, 2.7.1.2
   ATP + D-glucose -> ADP + D-Glucose 6-phosphate + H+  (cytosol)
   Genes: SEEE1745_RS42720
   Rhea 17828; KEGG R00299; MetaNetX MNXR100612

28. Enolase, EC 4.2.1.11
   D-Glycerate 2-phosphate <-> H2O + Phosphoenolpyruvate  (cytosol)
   Genes: 886727.3.2493_3.peg
   Rhea 10167; KEGG R00658; MetaNetX MNXR97932

29. Pyruvate Kinase, EC 2.7.1.40
   ADP + H+ + Phosphoenolpyruvate -> ATP + Pyruvate  (cytosol)
   Genes: 886727.3.2852_36.peg or 886727.3.4320_36.peg
   Rhea 18160; KEGG R00200; MetaNetX MNXR103371

30. L-Lactate Dehydrogenase, EC 1.1.1.27
   L-lactate + NAD+ <-> H+ + NADH + Pyruvate  (cytosol)
   Genes: SEEE1745_RS27215
   Rhea 23447; KEGG R00703; MetaNetX MNXR101040

31. phosphoenolpyruvate synthase, EC 2.7.9.2
   ATP + H2O + Pyruvate -> AMP + 2 H+ + Phosphoenolpyruvate + phosphate  (cytosol)
   Genes: SEEE1745_RS44080
   MetaNetX MNXR4414

32. fructose-1-phosphate kinase, EC 2.7.1.56
   ATP + D-Fructose 1-phosphate -> ADP + D-Fructose 1,6-bisphosphate + H+  (cytosol)
   Genes: SEEE1745_RS28860 and unknown gene
   MetaNetX MNXR2301

33. glucose-1-phosphate adenylyltransferase, EC 2.7.7.27
   ATP + D-Glucose 1-phosphate + H+ -> ADP alpha-D-glucoside(2-) + Diphosphate  (cytosol)
   Genes: unknown gene and SEEE1745_RS38680
   MetaNetX MNXR33815

34. ATPD-glucose 6-phosphotransferase, EC 2.7.1.1
   ATP + beta D-glucose -> ADP + beta-D-glucose 6-phosphate + H+  (cytosol)
   Genes: SEEE1745_RS42720
   MetaNetX MNXR5673

35. Phosphofructokinase, EC 2.7.1.11
   ATP + D-Tagatose 6-phosphate -> ADP + H+ + D-Tagatose 1,6-biphosphate  (cytosol)
   Genes: (unknown gene and SEEE1745_RS28860) or SEEE1745_RS26845
   MetaNetX MNXR4173

Genes: SEEE1745_RS35260, SEEE1745_RS40870, SEEE1745_RS32405, SEEE1745_RS46125, SEEE1745_RS45120, SEEE1745_RS39950, SEEE1745_RS34870, 886727.3.2493_3.peg, 886727.3.1096_4.peg, 886727.3.2362_5.peg, 886727.3.3444_8.peg, 886727.3.606_10.peg, SEEE1745_RS28860, SEEE1745_RS41120, SEEE1745_RS39225, 886727.3.424_12.peg, 886727.3.4468_12.peg, SEEE1745_RS38680, SEEE1745_RS42720, SEEE1745_RS27215, SEEE1745_RS28230, SEEE1745_RS31485, 886727.3.4266_23.peg, 886727.3.582_22.peg, SEEE1745_RS26845, 886727.3.3644_27.peg, 886727.3.2361_30.peg, 886727.3.3223_33.peg, 886727.3.355_33.peg, 886727.3.670_34.peg, SEEE1745_RS25320, SEEE1745_RS44080, 886727.3.2852_36.peg, 886727.3.4320_36.peg, SEEE1745_RS42730, 886727.3.602_45.peg